Purine metabolism in Micavibrio aeruginosavorus ARL-13
Subsystem of KBase model GCF_000226315.1, a genome-scale metabolic model of Micavibrio aeruginosavorus ARL-13. It holds 52 reactions and 28 genes.
The model file names no subsystems; reactions are grouped by the subsystem or pathway that their identifiers have in BiGG, VMH, KEGG or MetaCyc, so a group may be only a fragment of its pathway.

1. guanosine-3',5'-bis(diphosphate) 3'-diphosphohydrolase (rxn00242_c0), EC 3.1.7.2
   H2O + Guanosine 3',5'-bis(diphosphate) => PPi + GDP  (cytosol)
   Genes: MICA_RS10760

2. ATP:AMP phosphotransferase (rxn00097_c0), EC 2.7.4.3
   ATP + AMP + H+ <=> 2 ADP  (cytosol)
   Genes: MICA_RS10070

3. AMP phosphoribohydrolase (rxn00131_c0), EC 3.2.2.4
   H2O + AMP <=> ribose-5-phosphate + Adenine  (cytosol)
   Genes: MICA_RS07090

4. AMP:diphosphate phospho-D-ribosyltransferase (rxn00139_c0), EC 2.4.2.7, 2.4.2.8
   PRPP + Adenine => PPi + AMP + H+  (cytosol)
   Genes: MICA_RS09560

5. Adenosine:phosphate alpha-D-ribosyltransferase (rxn01138_c0), EC 2.4.2.1
   Phosphate + Adenosine <=> Adenine + Ribose 1-phosphate  (cytosol)
   Genes: MICA_RS09040

6. Deoxyadenosine:orthophosphate ribosyltransferase (rxn01859_c0), EC 2.4.2.1
   Phosphate + Deoxyadenosine <=> Adenine + deoxyribose-1-phosphate  (cytosol)
   Genes: MICA_RS09040

7. Deoxyguanosine:orthophosphate ribosyltransferase (rxn01446_c0), EC 2.4.2.1, 2.4.2.4
   Phosphate + Deoxyguanosine <=> Guanine + deoxyribose-1-phosphate  (cytosol)
   Genes: MICA_RS09040

8. guanosine:phosphate alpha-D-ribosyltransferase (rxn01548_c0), EC 2.4.2.1, 2.4.2.15
   Phosphate + Guanosine <=> Guanine + Ribose 1-phosphate  (cytosol)
   Genes: MICA_RS09040

9. GMP:diphosphate 5-phospho-alpha-D-ribosyltransferase (rxn00915_c0), EC 2.4.2.22, 2.4.2.7, 2.4.2.8
   PRPP + Guanine => PPi + H+ + GMP  (cytosol)
   Genes: MICA_RS10640

10. inosine-5'-phosphate:NADP+ oxidoreductase (aminating) (rxn00837_c0), EC 1.6.6.8, 1.7.1.7
   NADPH + 2 H+ + GMP => NADP + NH3 + IMP  (cytosol)
   Genes: MICA_RS07865

11. IMP:L-aspartate ligase (GDP-forming) (rxn00838_c0), EC 6.3.4.4
   GTP + L-Aspartate + IMP => Phosphate + GDP + 2 H+ + Adenylosuccinate  (cytosol)
   Genes: MICA_RS02420

12. N6-(1,2-dicarboxyethyl)AMP AMP-lyase (fumarate-forming) (rxn00800_c0), EC 4.3.2.2
   Adenylosuccinate <=> AMP + Fumarate  (cytosol)
   Genes: MICA_RS08445

13. 1-(5'-Phosphoribosyl)-5-amino-4-(N-succinocarboxamide)-imidazole AMP-lyase (rxn03136_c0), EC 4.3.2.2
   SAICAR <=> H+ + Fumarate + AICAR  (cytosol)
   Genes: MICA_RS08445

14. 10-Formyltetrahydrofolate:5'-phosphoribosyl-5-amino-4-imidazolecarboxamide formyltransferase (rxn03137_c0), EC 2.1.2.3
   10-Formyltetrahydrofolate + AICAR => Tetrahydrofolate + FAICAR  (cytosol)

15. IMP 1,2-hydrolase (decyclizing) (rxn00832_c0), EC 2.1.2.3, 3.5.4.10
   FAICAR => H2O + IMP  (cytosol)

16. Inosine 5'-monophosphate phosphohydrolase (rxn00831_c0), EC 3.1.3.5, 3.1.3.99
   H2O + IMP => Phosphate + Inosine  (cytosol)
   Genes: MICA_RS08520

17. inosine:phosphate alpha-D-ribosyltransferase (rxn01358_c0), EC 2.4.2.1, 2.4.2.15
   Phosphate + Inosine <=> HYXN + Ribose 1-phosphate  (cytosol)
   Genes: MICA_RS09040

18. Deoxyinosine:orthophosphate ribosyltransferase (rxn01985_c0), EC 2.4.2.1, 2.4.2.4
   Phosphate + Deoxyinosine <=> HYXN + deoxyribose-1-phosphate  (cytosol)
   Genes: MICA_RS09040

19. Xanthosine:orthophosphate ribosyltransferase (rxn01649_c0), EC 2.4.2.-, 2.4.2.1
   Phosphate + Xanthosine <=> XAN + Ribose 1-phosphate  (cytosol)
   Genes: MICA_RS09040

20. XMP:pyrophosphate phosphoribosyltransferase (rxn01544_c0), EC 2.4.2.22, 2.4.2.8
   PRPP + XAN => PPi + H+ + XMP  (cytosol)
   Genes: MICA_RS10640

21. Xanthosine-5'-phosphate:L-glutamine amido-ligase (AMP-forming) (rxn00917_c0), EC 6.3.5.2
   H2O + ATP + L-Glutamine + XMP => PPi + AMP + L-Glutamate + 3 H+ + GMP  (cytosol)
   Genes: MICA_RS10865

22. Guanosine 5'-monophosphate phosphohydrolase (rxn00913_c0), EC 3.1.3.5
   H2O + GMP => Phosphate + Guanosine  (cytosol)
   Genes: MICA_RS08520

23. ATP:GMP phosphotransferase (rxn00239_c0), EC 2.7.4.8
   ATP + H+ + GMP => ADP + GDP  (cytosol)

24. Xanthosine 5'-phosphate phosphohydrolase (rxn01961_c0), EC 3.1.3.5
   H2O + XMP => Phosphate + Xanthosine  (cytosol)
   Genes: MICA_RS08520

25. IMP:NAD+ oxidoreductase (rxn00834_c0), EC 1.1.1.205
   H2O + NAD + IMP <=> NADH + H+ + XMP  (cytosol)
   Genes: MICA_RS10825

26. rxn04457 (rxn04457_c0)
   5-Hydroxy-2-oxo-4-ureido-2,5-dihydro-1H-imidazole-5-carboxylate => CO2 + (R)-Allantoin  (cytosol)

27. ATP:GDP phosphotransferase (rxn00237_c0), EC 2.7.4.6
   ATP + GDP <=> ADP + GTP  (cytosol)
   Genes: MICA_RS09330

28. Adenosine 5'-monophosphate phosphohydrolase (rxn00132_c0), EC 3.1.3.5
   H2O + AMP => Phosphate + Adenosine  (cytosol)
   Genes: MICA_RS08520

29. Adenosine aminohydrolase (rxn01137_c0), EC 3.5.4.4
   H2O + H+ + Adenosine => NH3 + Inosine  (cytosol)
   Genes: MICA_RS04405

30. 1-(5-Phosphoribosyl)-5-amino-4-carboxyimidazole:L-aspartate ligase (ADP-forming) (rxn03147_c0), EC 6.3.2.6
   ATP + L-Aspartate + 5'-Phosphoribosyl-4-carboxy-5-aminoimidazole => ADP + Phosphate + H+ + SAICAR  (cytosol)
   Genes: MICA_RS08790

31. ATP:IDP phosphotransferase (rxn00515_c0), EC 2.7.4.6
   ATP + IDP <=> ADP + ITP  (cytosol)
   Genes: MICA_RS09330

32. 2'-Deoxyadenosine 5'-diphosphate:oxidized-thioredoxin 2'-oxidoreductase (rxn05231_c0), EC 1.17.4.1
   ADP + trdrd => H2O + dADP + trdox  (cytosol)
   Genes: MICA_RS11260 or MICA_RS11215

33. ATP:dAMP phosphotransferase (rxn01127_c0), EC 2.7.4.11, 2.7.4.3
   ATP + H+ + dAMP <=> ADP + dADP  (cytosol)
   Genes: MICA_RS10070

34. ATP:dADP phosphotransferase (rxn00839_c0), EC 2.7.4.6
   ATP + dADP <=> ADP + dATP  (cytosol)
   Genes: MICA_RS09330

35. ATP:sulfate adenylyltransferase (rxn00379_c0), EC 2.7.7.4
   ATP + Sulfate <=> PPi + APS  (cytosol)
   Genes: MICA_RS09770

36. ATP:adenylylsulfate 3'-phosphotransferase (rxn00361_c0), EC 2.7.1.25
   ATP + APS <=> ADP + 3-phosphoadenylylsulfate + H+  (cytosol)
   Genes: MICA_RS04745 and MICA_RS09765

37. ATP:GTP 3'-diphosphotransferase (rxn00303_c0), EC 2.7.6.5
   ATP + GTP <=> AMP + 2 H+ + Guanosine 5'-triphosphate,3'-diphosphate  (cytosol)
   Genes: MICA_RS10760

38. ATP diphosphate-lyase (cyclizing; 3',5'-cyclic-AMP-forming) (rxn00065_c0), EC 4.6.1.1
   ATP => PPi + H+ + cAMP  (cytosol)
   Genes: (MICA_RS11910 and MICA_RS08405 and MICA_RS11905 and MICA_RS05395) or (MICA_RS11910 and MICA_RS08405 and MICA_RS11905 and MICA_RS05395)

39. 2'-Deoxyguanosine 5'-diphosphate:oxidized-thioredoxin 2'-oxidoreductase (rxn05233_c0), EC 1.17.4.1
   GDP + trdrd => H2O + dGDP + trdox  (cytosol)
   Genes: MICA_RS11260 or MICA_RS11215

40. ATP:dGDP phosphotransferase (rxn01353_c0), EC 2.7.4.6
   ATP + dGDP <=> ADP + dGTP  (cytosol)
   Genes: MICA_RS09330

41. dGTP triphosphohydrolase (rxn01352_c0), EC 3.1.5.1
   H2O + dGTP <=> Deoxyguanosine + Triphosphate  (cytosol)
   Genes: MICA_RS02940

42. ATP:deoxyguanosine 5'-phosphotransferase (rxn01444_c0), EC 2.7.1.113
   ATP + Deoxyguanosine <=> ADP + H+ + dGMP  (cytosol)
   Genes: MICA_RS06115 and MICA_RS06120 and MICA_RS06140

43. 2'-Deoxyguanosine 5'-monophosphate phosphohydrolase (rxn01445_c0), EC 3.1.3.5
   H2O + dGMP => Phosphate + Deoxyguanosine  (cytosol)
   Genes: MICA_RS08520

44. 5-phosphoribosylamine:diphosphate phospho-alpha-D-ribosyltransferase (glutamate-amidating) (rxn00790_c0), EC 2.4.2.14
   H2O + L-Glutamine + PRPP => PPi + L-Glutamate + H+ + 5-Phosphoribosylamine  (cytosol)

45. 5-Phospho-D-ribosylamine:glycine ligase (ADP-forming) (rxn02895_c0), EC 6.3.4.13
   ATP + Glycine + 5-Phosphoribosylamine => ADP + Phosphate + H+ + GAR  (cytosol)

46. 10-Formyltetrahydrofolate:5'-phosphoribosylglycinamide formyltransferase (rxn03004_c0), EC 2.1.2.2
   10-Formyltetrahydrofolate + GAR => H+ + Tetrahydrofolate + N-Formyl-GAR  (cytosol)

47. 5'-Phosphoribosylformylglycinamide:L-glutamine amido-ligase (ADP-forming) (rxn03084_c0), EC 6.3.5.3
   H2O + ATP + L-Glutamine + N-Formyl-GAR => ADP + Phosphate + L-Glutamate + H+ + 5'-Phosphoribosylformylglycinamidine  (cytosol)

48. 2-(Formamido)-N1-(5-phosphoribosyl)acetamidine cyclo-ligase (ADP-forming) (rxn02937_c0), EC 6.3.3.1
   ATP + 5'-Phosphoribosylformylglycinamidine => ADP + Phosphate + H+ + AIR  (cytosol)

49. Urea amidohydrolase (rxn00101_c0), EC 3.5.1.5
   CO2 + 2 NH3 => H2O + 2 H+ + Urea  (cytosol)

50. ATP:deoxyadenosine 5'-phosphotransferase (rxn01508_c0), EC 2.7.1.76
   ATP + Deoxyadenosine <=> ADP + H+ + dAMP  (cytosol)
   Genes: MICA_RS06115 and MICA_RS06120 and MICA_RS06140

51. 2'-Deoxyadenosine 5'-monophosphate phosphohydrolase (rxn01507_c0), EC 3.1.3.5
   H2O + dAMP => Phosphate + Deoxyadenosine  (cytosol)
   Genes: MICA_RS08520

52. Deoxyadenosine aminohydrolase (rxn01858_c0), EC 3.5.4.4
   H2O + H+ + Deoxyadenosine => NH3 + Deoxyinosine  (cytosol)
   Genes: MICA_RS04405